Butanoate metabolism in an organism or community that the file does not name
Subsystem of ST32125_grampos_2022gapclosed (jeremymchacon/comets_protocols), a genome-scale metabolic model of an organism or community that the file does not name. It holds 4 reactions and 6 genes.
The model file names no subsystems; reactions are grouped by the subsystem or pathway that their identifiers have in BiGG, VMH, KEGG or MetaCyc, so a group may be only a fragment of its pathway.

1. R R  butanediol dehydrogenase, EC 1.1.1.4
   NAD+ + R R 2 3 Butanediol <=> H+ + NADH + R Acetoin  (cytosol)
   Genes: ST2767730151

2. Acetoin dehydrogenase, EC 1.1.1.303
   NAD+ + R Acetoin => H+ + NADH + Diacetyl  (cytosol)
   Genes: ST2767723150

3. Acetoin dehydrogenase
   NADP+ + R Acetoin => H+ + NADPH + Diacetyl  (cytosol)
   Genes: ST2767723150

4. HCO3 equilibration reaction, EC 4.2.1.1
   CO2 + H2O <=> H+ + Bicarbonate  (cytosol)
   Genes: G_ST2767724915 or ST2767726824 or ST2767729015 or ST2767730437 (can also be spontaneous)

Genes: ST2767723150, ST2767730151, G_ST2767724915, ST2767726824, ST2767729015, ST2767730437